Fatty acid metabolism - Coxiella endosymbiont of Amblyomma americanum
KEGG pathway cea01212
Organism: Coxiella endosymbiont of Amblyomma americanum (Prokaryotes > Bacteria > other Gammaproteobacteria > Coxiella)
Genes are placed on KEGG's reference pathway by orthology. The organism may not use every step.
Class: Pathway map

## Fatty acid biosynthesis, elongation (module M00083, complete in this genome)
1) Acetyl-[acyl-carrier protein] + Malonyl-[acyl-carrier protein] => Acetoacetyl-[acp]. Acetyl-[acyl-carrier protein] + Malonyl-[acyl-carrier protein] <=> Acetoacetyl-[acp] + CO2 + Acyl-carrier protein (R04355, EC 2.3.1.179). Catalysed by 3-oxoacyl-[acyl-carrier-protein] synthase II: Z664_02970.
2) Acetoacetyl-[acp] => (3R)-3-Hydroxybutanoyl-[acyl-carrier protein]. (3R)-3-Hydroxybutanoyl-[acyl-carrier protein] + NADP+ <=> Acetoacetyl-[acp] + NADPH + H+ (R04533, EC 1.1.1.100). Catalysed by 3-oxoacyl-[acyl-carrier protein] reductase: fabG (Z664_02960).
3) (3R)-3-Hydroxybutanoyl-[acyl-carrier protein] => But-2-enoyl-[acyl-carrier protein]. (3R)-3-Hydroxybutanoyl-[acyl-carrier protein] <=> But-2-enoyl-[acyl-carrier protein] + H2O (R04428, EC 4.2.1.59). Catalysed by 3-hydroxyacyl-[acyl-carrier-protein] dehydratase: Z664_00920.
4) But-2-enoyl-[acyl-carrier protein] => Butyryl-[acp]. Butyryl-[acp] + NAD+ <=> But-2-enoyl-[acyl-carrier protein] + NADH + H+ (R04429, EC 1.3.1.9). Catalysed by enoyl-[acyl-carrier protein] reductase / trans-2-enoyl-CoA reductase (NAD+): Z664_01750.
5) Butyryl-[acp] + Malonyl-[acyl-carrier protein] => 3-Oxohexanoyl-[acp]. Butyryl-[acp] + Malonyl-[acyl-carrier protein] <=> 3-Oxohexanoyl-[acp] + CO2 + Acyl-carrier protein (R04952, EC 2.3.1.179). Catalysed by 3-oxoacyl-[acyl-carrier-protein] synthase II: Z664_02970.
6) 3-Oxohexanoyl-[acp] => (3R)-3-Hydroxyhexanoyl-[acyl-carrier protein]. (3R)-3-Hydroxyhexanoyl-[acyl-carrier protein] + NADP+ <=> 3-Oxohexanoyl-[acp] + NADPH + H+ (R04953, EC 1.1.1.100). Catalysed by 3-oxoacyl-[acyl-carrier protein] reductase: fabG.
7) (3R)-3-Hydroxyhexanoyl-[acyl-carrier protein] => trans-Hex-2-enoyl-[acp]. (3R)-3-Hydroxyhexanoyl-[acyl-carrier protein] <=> trans-Hex-2-enoyl-[acp] + H2O (R04954, EC 4.2.1.59). Catalysed by 3-hydroxyacyl-[acyl-carrier-protein] dehydratase: Z664_00920.
8) trans-Hex-2-enoyl-[acp] => Hexanoyl-[acp]. Hexanoyl-[acp] + NAD+ <=> trans-Hex-2-enoyl-[acp] + NADH + H+ (R04955, EC 1.3.1.9). Catalysed by enoyl-[acyl-carrier protein] reductase / trans-2-enoyl-CoA reductase (NAD+): Z664_01750.
9) Hexanoyl-[acp] + Malonyl-[acyl-carrier protein] => 3-Oxooctanoyl-[acp]. Hexanoyl-[acp] + Malonyl-[acyl-carrier protein] <=> 3-Oxooctanoyl-[acp] + CO2 + Acyl-carrier protein (R04957, EC 2.3.1.179). Catalysed by 3-oxoacyl-[acyl-carrier-protein] synthase II: Z664_02970.
10) 3-Oxooctanoyl-[acp] => (3R)-3-Hydroxyoctanoyl-[acyl-carrier protein]. (3R)-3-Hydroxyoctanoyl-[acyl-carrier protein] + NADP+ <=> 3-Oxooctanoyl-[acp] + NADPH + H+ (R04536, EC 1.1.1.100). Catalysed by 3-oxoacyl-[acyl-carrier protein] reductase: fabG.
11) (3R)-3-Hydroxyoctanoyl-[acyl-carrier protein] => trans-Oct-2-enoyl-[acp]. (3R)-3-Hydroxyoctanoyl-[acyl-carrier protein] <=> trans-Oct-2-enoyl-[acp] + H2O (R04537, EC 4.2.1.59). Catalysed by 3-hydroxyacyl-[acyl-carrier-protein] dehydratase: Z664_00920.
12) trans-Oct-2-enoyl-[acp] => Octanoyl-[acp]. Octanoyl-[acp] + NAD+ <=> trans-Oct-2-enoyl-[acp] + NADH + H+ (R04958, EC 1.3.1.9). Catalysed by enoyl-[acyl-carrier protein] reductase / trans-2-enoyl-CoA reductase (NAD+): Z664_01750.
13) Octanoyl-[acp] + Malonyl-[acyl-carrier protein] => 3-Oxodecanoyl-[acp]. Octanoyl-[acp] + Malonyl-[acyl-carrier protein] <=> 3-Oxodecanoyl-[acp] + CO2 + Acyl-carrier protein (R04960, EC 2.3.1.179). Catalysed by 3-oxoacyl-[acyl-carrier-protein] synthase II: Z664_02970.
14) 3-Oxodecanoyl-[acp] => (3R)-3-Hydroxydecanoyl-[acyl-carrier protein]. (3R)-3-Hydroxydecanoyl-[acyl-carrier protein] + NADP+ <=> 3-Oxodecanoyl-[acp] + NADPH (R04534, EC 1.1.1.100). Catalysed by 3-oxoacyl-[acyl-carrier protein] reductase: fabG.
15) (3R)-3-Hydroxydecanoyl-[acyl-carrier protein] => trans-Dec-2-enoyl-[acp]. (3R)-3-Hydroxydecanoyl-[acyl-carrier protein] <=> trans-Dec-2-enoyl-[acp] + H2O (R04535, EC 4.2.1.59). Catalysed by 3-hydroxyacyl-[acyl-carrier-protein] dehydratase: Z664_00920.
16) trans-Dec-2-enoyl-[acp] => Decanoyl-[acp]. Decanoyl-[acp] + NAD+ <=> trans-Dec-2-enoyl-[acp] + NADH + H+ (R04961, EC 1.3.1.9). Catalysed by enoyl-[acyl-carrier protein] reductase / trans-2-enoyl-CoA reductase (NAD+): Z664_01750.
17) Decanoyl-[acp] + Malonyl-[acyl-carrier protein] => 3-Oxododecanoyl-[acp]. Decanoyl-[acp] + Malonyl-[acyl-carrier protein] <=> 3-Oxododecanoyl-[acp] + CO2 + Acyl-carrier protein (R04963, EC 2.3.1.179). Catalysed by 3-oxoacyl-[acyl-carrier-protein] synthase II: Z664_02970.
18) 3-Oxododecanoyl-[acp] => (3R)-3-Hydroxydodecanoyl-[acyl-carrier protein]. (3R)-3-Hydroxydodecanoyl-[acyl-carrier protein] + NADP+ <=> 3-Oxododecanoyl-[acp] + NADPH + H+ (R04964, EC 1.1.1.100). Catalysed by 3-oxoacyl-[acyl-carrier protein] reductase: fabG.
19) (3R)-3-Hydroxydodecanoyl-[acyl-carrier protein] => trans-Dodec-2-enoyl-[acp]. (3R)-3-Hydroxydodecanoyl-[acyl-carrier protein] <=> trans-Dodec-2-enoyl-[acp] + H2O (R04965, EC 4.2.1.59). Catalysed by 3-hydroxyacyl-[acyl-carrier-protein] dehydratase: Z664_00920.
20) trans-Dodec-2-enoyl-[acp] => Dodecanoyl-[acyl-carrier protein]. Dodecanoyl-[acyl-carrier protein] + NAD+ <=> trans-Dodec-2-enoyl-[acp] + NADH + H+ (R04724, EC 1.3.1.9). Catalysed by enoyl-[acyl-carrier protein] reductase / trans-2-enoyl-CoA reductase (NAD+): Z664_01750.
21) Dodecanoyl-[acyl-carrier protein] + Malonyl-[acyl-carrier protein] => 3-Oxotetradecanoyl-[acp]. Dodecanoyl-[acyl-carrier protein] + Malonyl-[acyl-carrier protein] <=> 3-Oxotetradecanoyl-[acp] + CO2 + Acyl-carrier protein (R04726, EC 2.3.1.179). Catalysed by 3-oxoacyl-[acyl-carrier-protein] synthase II: Z664_02970.
22) 3-Oxotetradecanoyl-[acp] => (3R)-3-Hydroxytetradecanoyl-[acyl-carrier protein]. (3R)-3-Hydroxytetradecanoyl-[acyl-carrier protein] + NADP+ <=> 3-Oxotetradecanoyl-[acp] + NADPH + H+ (R04566, EC 1.1.1.100). Catalysed by 3-oxoacyl-[acyl-carrier protein] reductase: fabG.
23) (3R)-3-Hydroxytetradecanoyl-[acyl-carrier protein] => trans-Tetradec-2-enoyl-[acp]. (3R)-3-Hydroxytetradecanoyl-[acyl-carrier protein] <=> trans-Tetradec-2-enoyl-[acp] + H2O (R04568, EC 4.2.1.59). Catalysed by 3-hydroxyacyl-[acyl-carrier-protein] dehydratase: Z664_00920.
24) trans-Tetradec-2-enoyl-[acp] => Tetradecanoyl-[acp]. Tetradecanoyl-[acp] + NAD+ <=> trans-Tetradec-2-enoyl-[acp] + NADH + H+ (R04966, EC 1.3.1.9). Catalysed by enoyl-[acyl-carrier protein] reductase / trans-2-enoyl-CoA reductase (NAD+): Z664_01750.
25) Tetradecanoyl-[acp] + Malonyl-[acyl-carrier protein] => 3-Oxohexadecanoyl-[acp]. Tetradecanoyl-[acp] + Malonyl-[acyl-carrier protein] <=> 3-Oxohexadecanoyl-[acp] + CO2 + Acyl-carrier protein (R04968, EC 2.3.1.179). Catalysed by 3-oxoacyl-[acyl-carrier-protein] synthase II: Z664_02970.
26) 3-Oxohexadecanoyl-[acp] => (3R)-3-Hydroxypalmitoyl-[acyl-carrier protein]. (3R)-3-Hydroxypalmitoyl-[acyl-carrier protein] + NADP+ <=> 3-Oxohexadecanoyl-[acp] + NADPH + H+ (R04543, EC 1.1.1.100). Catalysed by 3-oxoacyl-[acyl-carrier protein] reductase: fabG.
27) (3R)-3-Hydroxypalmitoyl-[acyl-carrier protein] => trans-Hexadec-2-enoyl-[acp]. (3R)-3-Hydroxypalmitoyl-[acyl-carrier protein] <=> trans-Hexadec-2-enoyl-[acp] + H2O (R04544, EC 4.2.1.59). Catalysed by 3-hydroxyacyl-[acyl-carrier-protein] dehydratase: Z664_00920.
28) trans-Hexadec-2-enoyl-[acp] => Hexadecanoyl-[acp]. Hexadecanoyl-[acp] + NAD+ <=> trans-Hexadec-2-enoyl-[acp] + NADH + H+ (R04969, EC 1.3.1.9). Catalysed by enoyl-[acyl-carrier protein] reductase / trans-2-enoyl-CoA reductase (NAD+): Z664_01750.

## Fatty acid biosynthesis, initiation (module M00082, complete in this genome)
1) Acetyl-CoA => Malonyl-CoA. ATP + Acetyl-CoA + HCO3- <=> ADP + Orthophosphate + Malonyl-CoA (R00742, EC 6.4.1.2). Catalysed by acetyl-CoA carboxylase, biotin carboxylase subunit: Z664_00355; acetyl-CoA carboxylase carboxyl transferase subunit alpha: Z664_00570; acetyl-CoA carboxylase carboxyl transferase subunit beta: Z664_02410; acetyl-CoA carboxylase biotin carboxyl carrier protein: Z664_00360.
2) Malonyl-CoA => Malonyl-[acyl-carrier protein]. Malonyl-CoA + Acyl-carrier protein <=> CoA + Malonyl-[acyl-carrier protein] (R01626, EC 2.3.1.39). Catalysed by [acyl-carrier-protein] S-malonyltransferase: Z664_02955.
3) From the substrate of step 1: Acetyl-CoA => Acetyl-[acyl-carrier protein]. Reaction R01624. No gene is listed for this step.
4) Acetyl-[acyl-carrier protein] + Malonyl-[acyl-carrier protein] => Acetoacetyl-[acp]. Reaction R04355 (Z664_02970), as in step 1 of module M00083.
* Alternative to steps 3-4: Acetyl-CoA + Malonyl-[acyl-carrier protein] => Acetoacetyl-[acp]. Acetyl-CoA + Malonyl-[acyl-carrier protein] <=> Acetoacetyl-[acp] + CoA + CO2 (R10707, EC 2.3.1.180). Catalysed by 3-oxoacyl-[acyl-carrier-protein] synthase III: Z664_02950.

## Further reactions
* Hexadecanoyl-[acp] => 3-Oxostearoyl-[acp]. Hexadecanoyl-[acp] + Malonyl-[acyl-carrier protein] <=> 3-Oxostearoyl-[acp] + Acyl-carrier protein + CO2 (R07762, EC 2.3.1.179). Catalysed by 3-oxoacyl-[acyl-carrier-protein] synthase II: Z664_02970.
* 3-Oxostearoyl-[acp] => (3R)-3-Hydroxyoctadecanoyl-[acyl-carrier protein]. 3-Oxostearoyl-[acp] + NADPH + H+ <=> (3R)-3-Hydroxyoctadecanoyl-[acyl-carrier protein] + NADP+ (R07763, EC 1.1.1.100). Catalysed by 3-oxoacyl-[acyl-carrier protein] reductase: fabG.
* (3R)-3-Hydroxyoctadecanoyl-[acyl-carrier protein] => (2E)-Octadecenoyl-[acp]. (3R)-3-Hydroxyoctadecanoyl-[acyl-carrier protein] <=> (2E)-Octadecenoyl-[acp] + H2O (R07764, EC 2.3.1.-, 4.2.1.-). Catalysed by 3-hydroxyacyl-[acyl-carrier-protein] dehydratase: Z664_00920.

## Modules complete in this genome
* Fatty acid biosynthesis, initiation (M00082)
* Fatty acid biosynthesis, elongation (M00083)
